Organism: Homo sapiens
Category: Metabolite Pathway / Metabolic

Summary
A triglyceride (TG, triacylglycerol, TAG, or triacylglyceride) is an ester derived from glycerol and three fatty acids. Triglycerides are the main constituents of body fat in humans and other animals, as well as vegetable fat. They are also present in the blood to enable the bidirectional transference of adipose fat and blood glucose from the liver, and are a major component of human skin oils. (Wikipedia) De novo biosynthesis of triglycerides is also known as the phosphatidic acid pathway, and it is mainly associated with the liver and adipose tissue. All membrane-localized enzymes are coloured dark green in the image. First, dihydroxyacetone phosphate (or glycerone phosphate) from glycolysis is used by the cytosolic enzyme glycerol-3-phosphate dehydrogenase [NAD(+)] to synthesize sn-glycerol 3-phosphate. Second, the mitochondrial outer membrane enzyme glycerol-3-phosphate acyltransferase esterifies an acyl-group to the sn-1 position of sn-glycerol 3-phosphate to form 1-acyl-sn-glycerol 3-phosphate (lysophosphatidic acid or LPA). The next three steps are localized to the endoplasmic reticulum membrane. The enzyme 1-acyl-sn-glycerol-3-phosphate acyltransferase converts LPA into phosphatidic acid (1,2-diacyl-sn-glycerol 3-phosphate) by esterifying an acyl-group to the sn-2 position of the glycerol backbone. Next, magnesium-dependent phosphatidate phosphatase catalyzes the conversion of phosphatidic acid into diacylglycerol. Last, the enzyme diacylglycerol O-acyltransferase synthesizes triacylglycerol from diacylglycerol and a fatty acyl-CoA.

Steps
1. NADH + Dihydroxyacetone phosphate + Hydrogen Ion => NAD + Glycerol 3-phosphate; catalysed by Glycerol-3-phosphate dehydrogenase [NAD(+)], cytoplasmic (GPD1)
2. Eicosadienoyl-CoA + Glycerol 3-phosphate => Coenzyme A + LPA(20:2(11Z,14Z)/0:0); catalysed by Glycerol-3-phosphate acyltransferase 1, mitochondrial (GPAM)
3. Myristoleoyl-CoA + LPA(20:2(11Z,14Z)/0:0) => Coenzyme A + PA(20:2(11Z,14Z)/14:1(9Z)); catalysed by 1-acyl-sn-glycerol-3-phosphate acyltransferase alpha (AGPAT1)
4. PA(20:2(11Z,14Z)/14:1(9Z)) + Water => DG(20:2(11Z,14Z)/14:1(9Z)/0:0) + Phosphate; catalysed by Phosphatidate phosphatase LPIN1 (LPIN1)
5. Docosahexaenoyl-CoA + DG(20:2(11Z,14Z)/14:1(9Z)/0:0) => TG(20:2(11Z,14Z)/14:1(9Z)/22:6(4Z,7Z,10Z,13Z,16Z,19Z)) + Coenzyme A; catalysed by Diacylglycerol O-acyltransferase 1 (DGAT1)

Linked pathways
Glycolysis via Dihydroxyacetone phosphate

Proteins
Glycerol-3-phosphate acyltransferase 1, mitochondrial (GPAM, Q9HCL2); Glycerol-3-phosphate dehydrogenase [NAD(+)], cytoplasmic (GPD1, P21695); 1-acyl-sn-glycerol-3-phosphate acyltransferase alpha (AGPAT1, Q99943); Diacylglycerol O-acyltransferase 1 (DGAT1, O75907); Phosphatidate phosphatase LPIN1 (LPIN1, Q14693)

Metabolites
Coenzyme A; DG(20:2(11Z,14Z)/14:1(9Z)/0:0); Dihydroxyacetone phosphate; Docosahexaenoyl-CoA; Eicosadienoyl-CoA; Glycerol 3-phosphate; Hydrogen Ion; LPA(20:2(11Z,14Z)/0:0); Myristoleoyl-CoA; NAD; NADH; PA(20:2(11Z,14Z)/14:1(9Z)); Phosphate; TG(20:2(11Z,14Z)/14:1(9Z)/22:6(4Z,7Z,10Z,13Z,16Z,19Z)); Water

References
PMID 18238778, PMID 21873652, PMID 16214399, PMID 8944226, PMID 24549054, PMID 7772607, PMID 14702039, PMID 17974005

Pathway: De Novo Triacylglycerol Biosynthesis TG(20:2(11Z,14Z)/14:1(9Z)/22:6(4Z,7Z,10Z,13Z,16Z,19Z)) (SMP0034531, PW035433)